A KEGG organism pathway
Organism: Cynara cardunculus var. scolymus (artichoke) (Eukaryotes > Plants > Eudicots > Daisy family) (part 5 of 5)
Genes are placed on KEGG's reference pathway by orthology. The organism may not use every step.

[Further reactions]
O-Succinyl-L-homoserine <=> Succinate + L-Cystathionine. O-Succinyl-L-homoserine + L-Cysteine <=> L-Cystathionine + Succinate (R03260, EC 2.5.1.48). Catalysed by cystathionine gamma-synthase: 112515298.
Succinate <=> Succinyl-CoA. GTP + Succinate + CoA <=> GDP + Orthophosphate + Succinyl-CoA (R00432, EC 6.2.1.4). Catalysed by succinyl-CoA synthetase alpha subunit: LOC112527453 (112527453); succinyl-CoA synthetase beta subunit: LOC112505750 (112505750), LOC112518186 (112518186).
Succinate <=> Succinyl-CoA. ITP + Succinate + CoA <=> IDP + Orthophosphate + Succinyl-CoA (R00727, EC 6.2.1.4). Catalysed by succinyl-CoA synthetase alpha subunit: LOC112527453; succinyl-CoA synthetase beta subunit: LOC112505750, LOC112518186.
Succinate <=> Fumarate. Quinone + Succinate <=> Hydroquinone + Fumarate (R02164, EC 1.3.5.1). Catalysed by succinate dehydrogenase (ubiquinone) flavoprotein subunit: 112512524, 112515488; succinate dehydrogenase (ubiquinone) iron-sulfur subunit: 112513368, 112515382, 112523343; succinate dehydrogenase (ubiquinone) cytochrome b560 subunit: 112518254; succinate dehydrogenase (ubiquinone) subunit 4: 112503576.
O-Phospho-L-homoserine <=> L-Cystathionine. O-Phospho-L-homoserine + L-Cysteine <=> L-Cystathionine + Orthophosphate (R13363, EC 2.5.1.160). Catalysed by plant cystathionine gamma-synthase: 112515298.
L-Threonine <=> Glycine. L-Threonine <=> Glycine + Acetaldehyde (R00751, EC 4.1.2.48). Catalysed by threonine aldolase: 112516851.
L-Threonine <=> 2-Oxobutanoate. L-Threonine <=> 2-Oxobutanoate + Ammonia (R00996, EC 4.3.1.19). Catalysed by threonine dehydratase: LOC112520178, LOC112522060.
Abscisate <=> 8'-Hydroxyabscisate. Abscisate + [Reduced NADPH---hemoprotein reductase] + Oxygen <=> 8'-Hydroxyabscisate + [Oxidized NADPH---hemoprotein reductase] + H2O (R07202, EC 1.14.14.137). Catalysed by (+)-abscisic acid 8'-hydroxylase: 112506680, 112514492, 112516517, 112518219, 112527381, 112529250.
dTDP-L-rhamnose <=> dTDP-4-oxo-6-deoxy-D-glucose. dTDP-L-rhamnose + NADP+ <=> dTDP-4-oxo-6-deoxy-D-glucose + NADPH + H+ (R08935, EC 1.1.1.-). Catalysed by 3,5-epimerase/4-reductase: LOC112499631 (112499631), LOC112521211 (112521211), LOC112527665 (112527665).
(6E)-8-Hydroxygeraniol <=> (6E)-8-Oxogeranial. (6E)-8-Hydroxygeraniol + 2 NADP+ <=> (6E)-8-Oxogeranial + 2 NADPH + 2 H+ (R08499, EC 1.1.1.324). Catalysed by 8-hydroxygeraniol dehydrogenase: 112510743.
Geranyl diphosphate <=> all-trans-Nonaprenyl diphosphate. Geranyl diphosphate + 7 Isopentenyl diphosphate <=> all-trans-Nonaprenyl diphosphate + 7 Diphosphate (R09250, EC 2.5.1.84). Catalysed by all-trans-nonaprenyl-diphosphate synthase: 112516899.
delta-Carotene <=> epsilon-Carotene (R07840, EC 5.5.1.18). Catalysed by lycopene epsilon-cyclase: 112501264.
beta-Carotene <=> 9-cis-beta-Carotene (R10282, EC 5.2.1.14). Catalysed by beta-carotene isomerase: 112504521, 112517617.
9-cis-beta-Carotene <=> 9-cis-10'-Apo-beta-carotenal. 9-cis-beta-Carotene + Oxygen <=> 9-cis-10'-Apo-beta-carotenal + beta-Ionone (R10557, EC 1.13.11.68). Catalysed by 9-cis-beta-carotene 9',10'-cleaving dioxygenase: 112529074.
9-cis-10'-Apo-beta-carotenal <=> Carlactone. 9-cis-10'-Apo-beta-carotenal + 2 Oxygen <=> Carlactone + (2E,4E,6E)-7-Hydroxy-4-methylhepta-2,4,6-trienal (R10558, EC 1.13.11.69). Catalysed by carlactone synthase / all-trans-10'-apo-beta-carotenal 13,14-cleaving dioxygenase: 112520444, 112521686.
Links Echinenone and 3'-Hydroxyechinenone. Echinenone + 2 Reduced ferredoxin + H+ + Oxygen <=> 3'-Hydroxyechinenone + 2 Oxidized ferredoxin + H2O (R07561, EC 1.14.15.24). Catalysed by beta-carotene 3-hydroxylase: LOC112509279.
Links 3'-Hydroxyechinenone and Adonixanthin. 3'-Hydroxyechinenone + 2 Reduced ferredoxin + H+ + Oxygen <=> Adonixanthin + 2 Oxidized ferredoxin + H2O (R07569, EC 1.14.15.24). Catalysed by beta-carotene 3-hydroxylase: LOC112509279.
Echinenone <=> 3-Hydroxyechinenone. Echinenone + 2 Reduced ferredoxin + H+ + Oxygen <=> 3-Hydroxyechinenone + 2 Oxidized ferredoxin + H2O (R07562, EC 1.14.15.24). Catalysed by beta-carotene 3-hydroxylase: LOC112509279.
3-Hydroxyechinenone <=> Adonixanthin. 3-Hydroxyechinenone + 2 Reduced ferredoxin + H+ + Oxygen <=> Adonixanthin + 2 Oxidized ferredoxin + H2O (R07570, EC 1.14.15.24). Catalysed by beta-carotene 3-hydroxylase: LOC112509279.
Violaxanthin <=> Capsorubin (R07320, EC 5.3.99.8). Catalysed by capsanthin/capsorubin synthase: 112521877.
Antheraxanthin <=> Capsanthin (R07321, EC 5.3.99.8). Catalysed by capsanthin/capsorubin synthase: 112521877.
Dihydrokaempferol <=> Taxifolin. Dihydrokaempferol + [Reduced NADPH---hemoprotein reductase] + Oxygen <=> Taxifolin + [Oxidized NADPH---hemoprotein reductase] + H2O (R03124, EC 1.14.14.82). Catalysed by flavonoid 3'-monooxygenase: LOC112514430.
Dihydrokaempferol <=> Kaempferol. Dihydrokaempferol + 2-Oxoglutarate + Oxygen <=> Kaempferol + Succinate + CO2 + H2O (R03126, EC 1.14.20.6). Catalysed by flavonol synthase: 112515207, 112515212.
Kaempferol <=> Quercetin. Kaempferol + [Reduced NADPH---hemoprotein reductase] + Oxygen <=> Quercetin + [Oxidized NADPH---hemoprotein reductase] + H2O (R06538, EC 1.14.14.82). Catalysed by flavonoid 3'-monooxygenase: LOC112514430.
Kaempferol 3-O-glucoside <=> Kaempferol 3-O-beta-D-glucosyl-(1->2)-beta-D-glucoside. Kaempferol 3-O-glucoside + UDP-glucose <=> Kaempferol 3-O-beta-D-glucosyl-(1->2)-beta-D-glucoside + UDP (R06804, EC 2.4.1.239). Catalysed by flavonol-3-O-glucoside/galactoside glucosyltransferase: 112522431.
Kaempferol 3-O-glucoside <=> Kaempferol-3-O-rutinoside. Kaempferol 3-O-glucoside + UDP-L-rhamnose <=> Kaempferol-3-O-rutinoside + UDP (R12046, EC 2.4.1.159). Catalysed by flavonol-3-O-glucoside L-rhamnosyltransferase: 112518423.
Kaempferol-3-O-galactoside <=> Kaempferol 3-O-beta-D-glucosylgalactoside. Kaempferol-3-O-galactoside + UDP-glucose <=> Kaempferol 3-O-beta-D-glucosylgalactoside + UDP (R08128, EC 2.4.1.-). Catalysed by flavonol-3-O-glucoside/galactoside glucosyltransferase: 112522431.
cis-3,4-Leucopelargonidin <=> Dihydrokaempferol. cis-3,4-Leucopelargonidin + 2-Oxoglutarate + Oxygen <=> Dihydrokaempferol + Succinate + CO2 + H2O (R06540, EC 1.14.20.4). Catalysed by anthocyanidin synthase: 112500337.
Pelargonidin <=> Pelargonidin 3-O-glucoside. Pelargonidin + UDP-glucose <=> Pelargonidin 3-O-glucoside + UDP (R06534, EC 2.4.1.115). Catalysed by anthocyanidin 3-O-glucosyltransferase: LOC112507289 (112507289).
Fe-coproporphyrin III <=> Coproporphyrin III. Fe-coproporphyrin III + 2 H+ <=> Coproporphyrin III + Fe2+ (R11329, EC 4.99.1.9). Catalysed by protoporphyrin/coproporphyrin ferrochelatase: 112511573, 112512928, 112529142.
Aminofructose 6-phosphate <=> Iminoerythrose 4-phosphate. Aminofructose 6-phosphate + D-Ribose 5-phosphate <=> Iminoerythrose 4-phosphate + Sedoheptulose 7-phosphate (R06590, EC 2.2.1.1). Catalysed by transketolase: 112526545, 112529722.
Cadaverine <=> 5-Aminopentanal. Cadaverine + H2O + Oxygen <=> 5-Aminopentanal + Ammonia + Hydrogen peroxide (R06740, EC 1.4.3.21). Catalysed by primary-amine oxidase: LOC112501463, LOC112510390, LOC112514385, LOC112529286, LOC112529418.
AMP <=> ADP. ADP + H2O <=> AMP + Orthophosphate (R00122, EC 3.6.1.5). Catalysed by apyrase: 112523319, 112528677; apyrase: 112519278, 112521063.
AMP <=> ADP. ATP + AMP <=> 2 ADP (R00127, EC 2.7.4.3). Catalysed by adenylate kinase: 112503830, 112508499, 112514376, 112515965, 112517166, 112521973, 112524491, 112527687, 112528674; adenylate kinase: 112510258.
AMP <=> IMP. AMP + H2O <=> IMP + Ammonia (R00181, EC 3.5.4.6). Catalysed by AMP deaminase: 112502552, 112512631, 112527600.
IMP <=> 1-(5'-Phosphoribosyl)-5-formamido-4-imidazolecarboxamide. IMP + H2O <=> 1-(5'-Phosphoribosyl)-5-formamido-4-imidazolecarboxamide (R01127, EC 3.5.4.10). Catalysed by phosphoribosylaminoimidazolecarboxamide formyltransferase / IMP cyclohydrolase: 112510319.
IMP <=> Xanthosine 5'-phosphate. IMP + NAD+ + H2O <=> Xanthosine 5'-phosphate + NADH + H+ (R01130, EC 1.1.1.205). Catalysed by IMP dehydrogenase: 112503919.
Xanthosine 5'-phosphate <=> Xanthine. Xanthosine 5'-phosphate + Diphosphate <=> Xanthine + 5-Phospho-alpha-D-ribose 1-diphosphate (R02142, EC 2.4.2.8). Catalysed by hypoxanthine phosphoribosyltransferase: LOC112510246 (112510246).
Xanthosine 5'-phosphate <=> Xanthosine. Xanthosine 5'-phosphate + H2O <=> Xanthosine + Orthophosphate (R02719, EC 3.1.3.5). Catalysed by 5'/3'-nucleotidase: 112502573, 112517342.
L-Asparagine <=> L-Aspartate. L-Asparagine + H2O <=> L-Aspartate + Ammonia (R00485, EC 3.5.1.1). Catalysed by L-asparaginase / beta-aspartyl-peptidase: 112510326, 112511673, 112514916.
Sulfate <=> Adenylyl sulfate. ATP + Sulfate <=> Diphosphate + Adenylyl sulfate (R00529, EC 2.7.7.4). Catalysed by 3'-phosphoadenosine 5'-phosphosulfate synthase: 112504191, 112516698.
L-Asparagine <=> L-Aspartate. ATP + L-Aspartate + L-Glutamine + H2O <=> AMP + Diphosphate + L-Asparagine + L-Glutamate (R00578, EC 6.3.5.4). Catalysed by asparagine synthase (glutamine-hydrolysing): 112504878, 112506674, 112517962.
N-Acetylornithine <=> L-Ornithine. N-Acetylornithine + H2O <=> Acetate + L-Ornithine (R00669, EC 3.5.1.14, 3.5.1.16). Catalysed by acetylornithine deacetylase: 112521287; aminoacylase: 112501938, 112527698.
(S)-Lactate <=> Pyruvate. (S)-Lactate + NAD+ <=> Pyruvate + NADH + H+ (R00703, EC 1.1.1.27). Catalysed by L-lactate dehydrogenase: 112521475, 112528113.
Ethanol <=> Acetaldehyde. Ethanol + NADP+ <=> Acetaldehyde + NADPH + H+ (R00746, EC 1.1.1.2). Catalysed by alcohol dehydrogenase (NADP+): LOC112506494 (112506494), LOC112513353 (112513353), LOC112518354 (112518354), LOC112523143 (112523143), LOC112527663 (112527663).
Ethanol <=> Acetaldehyde. Ethanol + NAD+ <=> Acetaldehyde + NADH + H+ (R00754, EC 1.1.1.1). Catalysed by S-(hydroxymethyl)glutathione dehydrogenase / alcohol dehydrogenase: 112505791, 112506517, 112519745, 112519769, 112519883, 112524719; alcohol dehydrogenase class-P: LOC112502771, LOC112514949, LOC112521632, LOC112524452, LOC112528238.
5-Phosphoribosylamine <=> 5-Phospho-alpha-D-ribose 1-diphosphate. 5-Phosphoribosylamine + Diphosphate + L-Glutamate <=> L-Glutamine + 5-Phospho-alpha-D-ribose 1-diphosphate + H2O (R01072, EC 2.4.2.14). Catalysed by amidophosphoribosyltransferase: 112524085, 112527134.
L-Leucine <=> 4-Methyl-2-oxopentanoate. L-Leucine + 2-Oxoglutarate <=> 4-Methyl-2-oxopentanoate + L-Glutamate (R01090, EC 2.6.1.42). Catalysed by branched-chain amino acid aminotransferase: 112502463, 112503155, 112521467.
Butanoyl-CoA <=> Crotonoyl-CoA. Butanoyl-CoA + FAD <=> FADH2 + Crotonoyl-CoA (R01175, EC 1.3.3.6, 1.3.8.7). Catalysed by acyl-CoA oxidase: LOC112506553, LOC112512460, LOC112515802, LOC112520669, LOC112521274; acyl-CoA dehydrogenase: 112527445.
L-Asparagine <=> 3-Cyano-L-alanine. L-Asparagine <=> 3-Cyano-L-alanine + H2O (R01267, EC 3.5.5.4, 4.2.1.65). Catalysed by beta-cyano-L-alanine hydratase/nitrilase: 112529711.
alpha-D-Glucose <=> beta-D-Glucose (R01602, EC 5.1.3.3). Catalysed by aldose 1-epimerase: LOC112512800 (112512800), LOC112515318 (112515318).
beta-D-Glucose <=> beta-D-Glucose 6-phosphate. ATP + beta-D-Glucose <=> ADP + beta-D-Glucose 6-phosphate (R01600, EC 2.7.1.1). Catalysed by hexokinase: LOC112511222, LOC112513013, LOC112516593, LOC112516816, LOC112518957, LOC112521575.
alpha-D-Glucose <=> alpha-D-Glucose 6-phosphate. ATP + alpha-D-Glucose <=> ADP + alpha-D-Glucose 6-phosphate (R01786, EC 2.7.1.1). Catalysed by hexokinase: LOC112511222, LOC112513013, LOC112516593, LOC112516816, LOC112518957, LOC112521575.
(S)-3-Hydroxybutanoyl-CoA <=> Acetoacetyl-CoA. (S)-3-Hydroxybutanoyl-CoA + NAD+ <=> Acetoacetyl-CoA + NADH + H+ (R01975, EC 1.1.1.35). Catalysed by enoyl-CoA hydratase/3-hydroxyacyl-CoA dehydrogenase: 112500142, 112500143, 112501883, 112504620.
2-Hexaprenyl-3-methyl-5-hydroxy-6-methoxy-1,4-benzoquinone <=> Ubiquinone-6. 2-Hexaprenyl-3-methyl-5-hydroxy-6-methoxy-1,4-benzoquinone + S-Adenosyl-L-methionine <=> Ubiquinone-6 + S-Adenosyl-L-homocysteine (R02175, EC 2.1.1.64). Catalysed by polyprenyldihydroxybenzoate methyltransferase / 3-demethylubiquinol 3-O-methyltransferase: 112525219.
N-Acetylornithine <=> N-Acetyl-L-glutamate 5-semialdehyde. N-Acetylornithine + 2-Oxoglutarate <=> N-Acetyl-L-glutamate 5-semialdehyde + L-Glutamate (R02283, EC 2.6.1.11). Catalysed by acetylornithine aminotransferase: 112514898.
Cinnamaldehyde <=> Cinnamoyl-CoA. Cinnamaldehyde + CoA + NADP+ <=> Cinnamoyl-CoA + NADPH + H+ (R02506, EC 1.2.1.44). Catalysed by cinnamoyl-CoA reductase: 112509602.
(+)-Neomenthol <=> (-)-Menthone. (+)-Neomenthol + NADP+ <=> (-)-Menthone + NADPH + H+ (R02548, EC 1.1.1.208). Catalysed by (+)-neomenthol dehydrogenase: 112502798, 112505323, 112506653, 112507251, 112527282, 112527283, 112527617, 112527618, 112527786, 112527813.
Prunasin <=> Mandelonitrile. Prunasin + H2O <=> Mandelonitrile + D-Glucose (R02558, EC 3.2.1.21). Catalysed by beta-glucosidase: LOC112506611, LOC112508912, LOC112518741, LOC112520925, LOC112525211, LOC112526473; beta-glucosidase: 112503796, 112506942, 112509080, 112512313, 112512435, 112513976, 112518021, 112518680, 112519623, 112520747; beta-glucosidase: 112500099, 112500357, 112500429, 112500430, 112500431, 112506784, 112510877, 112523030, 112524485.
Long-chain acyl-CoA <=> Long-chain fatty acid. Long-chain acyl-CoA + H2O <=> Long-chain fatty acid + CoA (R09450, EC 3.1.2.2). Catalysed by acyl-coenzyme A thioesterase 1/2/4: 112526438, 112526686.
Long-chain acyl-CoA <=> Wax ester (R09474, EC 2.3.1.20). Catalysed by diacylglycerol/phytol O-acyltransferase: 112515138, 112519194.
Long-chain acyl-CoA <=> Long-chain alcohol. Long-chain acyl-CoA + 2 NADPH + 2 H+ <=> Long-chain alcohol + 2 NADP+ + CoA (R10104, EC 1.2.1.84). Catalysed by alcohol-forming fatty acyl-CoA reductase: 112520301, 112520361, 112521397.
Tropine <=> Tropinone. Tropine + NADP+ <=> Tropinone + NADPH + H+ (R02832, EC 1.1.1.206). Catalysed by tropinone reductase I: 112508537, 112508538, 112508765, 112508766, 112509911, 112509912, 112510444, 112510445, 112515065, 112515066, 112518026, 112527761.
Prunasin <=> Amygdalin. Prunasin + D-Glucose <=> Amygdalin + H2O (R02985, EC 3.2.1.21). Catalysed by beta-glucosidase: LOC112506611, LOC112508912, LOC112518741, LOC112520925, LOC112525211, LOC112526473; beta-glucosidase: 112503796, 112506942, 112509080, 112512313, 112512435, 112513976, 112518021, 112518680, 112519623, 112520747; beta-glucosidase: 112500099, 112500357, 112500429, 112500430, 112500431, 112506784, 112510877, 112523030, 112524485.
(S)-3-Hydroxybutanoyl-CoA <=> Crotonoyl-CoA. (S)-3-Hydroxybutanoyl-CoA <=> Crotonoyl-CoA + H2O (R03026, EC 4.2.1.17). Catalysed by enoyl-CoA hydratase: 112519175; enoyl-CoA hydratase/3-hydroxyacyl-CoA dehydrogenase: 112500142, 112500143, 112501883, 112504620.
(S)-2-Methylbutanoyl-CoA <=> 2-Methylbut-2-enoyl-CoA. (S)-2-Methylbutanoyl-CoA + Acceptor <=> 2-Methylbut-2-enoyl-CoA + Reduced acceptor (R03172, EC 1.3.8.7). Catalysed by acyl-CoA dehydrogenase: 112527445.
Links (S)-2-Methylbutanoyl-CoA and CoA. (S)-2-Methylbutanoyl-CoA + Enzyme N6-(dihydrolipoyl)lysine <=> CoA + [Dihydrolipoyllysine-residue (2-methylpropanoyl)transferase] S-(2-methylbutanoyl)dihydrolipoyllysine (R03174, EC 2.3.1.168). Catalysed by 2-oxoisovalerate dehydrogenase E2 component (dihydrolipoyl transacylase): 112527700.
Lathosterol <=> 5alpha-Cholest-8-en-3beta-ol (R03353, EC 5.3.3.5). Catalysed by cholestenol Delta-isomerase: 112507100.
(3Z)-Phytochromobilin <=> Biliverdin. (3Z)-Phytochromobilin + 2 Oxidized ferredoxin <=> Biliverdin + 2 Reduced ferredoxin (R03678, EC 1.3.7.4). Catalysed by phytochromobilin:ferredoxin oxidoreductase: 112529391.
5-Phosphoribosylamine <=> 5'-Phosphoribosylglycinamide. ATP + 5-Phosphoribosylamine + Glycine <=> ADP + Orthophosphate + 5'-Phosphoribosylglycinamide (R04144, EC 6.3.4.13). Catalysed by phosphoribosylamine---glycine ligase: 112506971.
5'-Phosphoribosylglycinamide <=> 5'-Phosphoribosyl-N-formylglycinamide. 10-Formyltetrahydrofolate + 5'-Phosphoribosylglycinamide <=> Tetrahydrofolate + 5'-Phosphoribosyl-N-formylglycinamide (R04325, EC 2.1.2.2). Catalysed by phosphoribosylglycinamide formyltransferase: LOC112516972 (112516972).
5'-Phosphoribosyl-N-formylglycinamide <=> 2-(Formamido)-N1-(5'-phosphoribosyl)acetamidine. ATP + 5'-Phosphoribosyl-N-formylglycinamide + L-Glutamine + H2O <=> ADP + Orthophosphate + 2-(Formamido)-N1-(5'-phosphoribosyl)acetamidine + L-Glutamate (R04463, EC 6.3.5.3). Catalysed by phosphoribosylformylglycinamidine synthase: LOC112526090 (112526090), LOC112526114 (112526114).
2-(Formamido)-N1-(5'-phosphoribosyl)acetamidine <=> Aminoimidazole ribotide. ATP + 2-(Formamido)-N1-(5'-phosphoribosyl)acetamidine <=> ADP + Orthophosphate + Aminoimidazole ribotide (R04208, EC 6.3.3.1). Catalysed by phosphoribosylformylglycinamidine cyclo-ligase: LOC112529421 (112529421).
1-(5-Phospho-D-ribosyl)-5-amino-4-imidazolecarboxylate <=> Aminoimidazole ribotide. 1-(5-Phospho-D-ribosyl)-5-amino-4-imidazolecarboxylate <=> Aminoimidazole ribotide + CO2 (R04209, EC 4.1.1.21). Catalysed by phosphoribosylaminoimidazole carboxylase: 112510261.
1-(5-Phospho-D-ribosyl)-5-amino-4-imidazolecarboxylate <=> 1-(5'-Phosphoribosyl)-5-amino-4-(N-succinocarboxamide)-imidazole. ATP + 1-(5-Phospho-D-ribosyl)-5-amino-4-imidazolecarboxylate + L-Aspartate <=> ADP + Orthophosphate + 1-(5'-Phosphoribosyl)-5-amino-4-(N-succinocarboxamide)-imidazole (R04591, EC 6.3.2.6). Catalysed by phosphoribosylaminoimidazole-succinocarboxamide synthase: 112502858.
1-(5'-Phosphoribosyl)-5-amino-4-(N-succinocarboxamide)-imidazole <=> 1-(5'-Phosphoribosyl)-5-amino-4-imidazolecarboxamide. 1-(5'-Phosphoribosyl)-5-amino-4-(N-succinocarboxamide)-imidazole <=> Fumarate + 1-(5'-Phosphoribosyl)-5-amino-4-imidazolecarboxamide (R04559, EC 4.3.2.2). Catalysed by adenylosuccinate lyase: 112520306.
1-(5'-Phosphoribosyl)-5-amino-4-imidazolecarboxamide <=> 1-(5'-Phosphoribosyl)-5-formamido-4-imidazolecarboxamide. 10-Formyltetrahydrofolate + 1-(5'-Phosphoribosyl)-5-amino-4-imidazolecarboxamide <=> Tetrahydrofolate + 1-(5'-Phosphoribosyl)-5-formamido-4-imidazolecarboxamide (R04560, EC 2.1.2.3). Catalysed by phosphoribosylaminoimidazolecarboxamide formyltransferase / IMP cyclohydrolase: 112510319.
(2S,3S)-3-Hydroxy-2-methylbutanoyl-CoA <=> 2-Methylbut-2-enoyl-CoA. (2S,3S)-3-Hydroxy-2-methylbutanoyl-CoA <=> 2-Methylbut-2-enoyl-CoA + H2O (R04204, EC 4.2.1.17). Catalysed by enoyl-CoA hydratase: 112519175.
(-)-Jasmonic acid <=> Methyl jasmonate. S-Adenosyl-L-methionine + (-)-Jasmonic acid <=> S-Adenosyl-L-homocysteine + Methyl jasmonate (R05759, EC 2.1.1.141). Catalysed by jasmonate O-methyltransferase: LOC112510890 (112510890), LOC112511724 (112511724), LOC112511778 (112511778).
Divinyl chlorophyllide a <=> Chlorophyllide. Divinyl chlorophyllide a + NADPH + H+ <=> Chlorophyllide + NADP+ (R06272, EC 1.3.1.75). Catalysed by divinyl chlorophyllide a 8-vinyl-reductase: 112501561.
Chlorophyllide <=> Protochlorophyllide. Chlorophyllide + NADP+ <=> Protochlorophyllide + NADPH + H+ (R03845, EC 1.3.1.33). Catalysed by protochlorophyllide reductase: 112506712, 112514587, 112527768.
Protochlorophyllide <=> Divinylprotochlorophyllide. Divinylprotochlorophyllide + NADPH + H+ <=> Protochlorophyllide + NADP+ (R06896, EC 1.3.1.75). Catalysed by divinyl chlorophyllide a 8-vinyl-reductase: 112501561.
Chlorophyllide <=> Chlorophyll a. Chlorophyll a + H2O <=> Chlorophyllide + Phytol (R05618, EC 3.1.1.14). Catalysed by chlorophyllase: LOC112506625 (112506625), LOC112507467 (112507467).
Chlorophyll a <=> Pheophytin a. Chlorophyll a + 2 H+ <=> Pheophytin a + Magnesium cation (R08584, EC 4.99.1.10). Catalysed by magnesium dechelatase: LOC112502612 (112502612), LOC112521276 (112521276), LOC112527422 (112527422).
Chlorophyllide <=> Chlorophyll a. Chlorophyllide + Phytyl diphosphate <=> Chlorophyll a + Diphosphate (R06284, EC 2.5.1.62). Catalysed by chlorophyll/bacteriochlorophyll a synthase: 112506489.
Chlorophyllide <=> 7(1)-Hydroxychlorophyllide a. Chlorophyllide + Oxygen + NADPH + H+ <=> 7(1)-Hydroxychlorophyllide a + H2O + NADP+ (R08203, EC 1.14.13.122). Catalysed by chlorophyllide a oxygenase: 112511769.
7(1)-Hydroxychlorophyllide a <=> Chlorophyllide b. 7(1)-Hydroxychlorophyllide a + Oxygen + NADPH + H+ <=> Chlorophyllide b + 2 H2O + NADP+ (R08204, EC 1.14.13.122). Catalysed by chlorophyllide a oxygenase: 112511769.
Chlorophyllide b <=> Chlorophyll b. Chlorophyllide b + Phytyl diphosphate <=> Chlorophyll b + Diphosphate (R09067, EC 2.5.1.62). Catalysed by chlorophyll/bacteriochlorophyll a synthase: 112506489.
Chlorophyll b <=> 7(1)-Hydroxychlorophyll a. 7(1)-Hydroxychlorophyll a + NAD+ <=> Chlorophyll b + NADH + H+ (R09069, EC 1.1.1.294). Catalysed by chlorophyll(ide) b reductase: 112517125, 112522648.
7(1)-Hydroxychlorophyll a <=> Chlorophyll a. 7(1)-Hydroxychlorophyll a + 2 Reduced ferredoxin + 2 H+ <=> Chlorophyll a + 2 Oxidized ferredoxin + H2O (R09071, EC 1.17.7.2). Catalysed by 7-hydroxymethyl chlorophyll a reductase: LOC112520919 (112520919).
Chlorophyll b <=> 7(1)-Hydroxychlorophyll a. 7(1)-Hydroxychlorophyll a + NADP+ <=> Chlorophyll b + NADPH + H+ (R09070, EC 1.1.1.294). Catalysed by chlorophyll(ide) b reductase: 112517125, 112522648.
Chlorophyllide b <=> Chlorophyll b. Chlorophyll b + H2O <=> Chlorophyllide b + Phytol (R09068, EC 3.1.1.14). Catalysed by chlorophyllase: LOC112506625, LOC112507467.
7(1)-Hydroxychlorophyllide a <=> Chlorophyllide b. 7(1)-Hydroxychlorophyllide a + NAD+ <=> Chlorophyllide b + NADH + H+ (R08914, EC 1.1.1.294). Catalysed by chlorophyll(ide) b reductase: 112517125, 112522648.
7(1)-Hydroxychlorophyllide a <=> Chlorophyllide b. 7(1)-Hydroxychlorophyllide a + NADP+ <=> Chlorophyllide b + NADPH + H+ (R08915, EC 1.1.1.294). Catalysed by chlorophyll(ide) b reductase: 112517125, 112522648.
Chlorophyllide <=> Pheophorbide a. Chlorophyllide + 2 H+ <=> Pheophorbide a + Magnesium cation (R09033, EC 4.99.1.10). Catalysed by magnesium dechelatase: LOC112502612, LOC112521276, LOC112527422.
Pheophorbide a <=> Red chlorophyll catabolite. Pheophorbide a + 2 Reduced ferredoxin + 2 H+ + Oxygen <=> Red chlorophyll catabolite + 2 Oxidized ferredoxin (R08921, EC 1.14.15.17). Catalysed by pheophorbide a oxygenase: 112519778.
Bacteriochlorophyllide a <=> Geranylgeranyl bacteriochlorophyllide a. Geranylgeranyl diphosphate + Bacteriochlorophyllide a <=> Geranylgeranyl bacteriochlorophyllide a + Diphosphate (R11514, EC 2.5.1.133). Catalysed by chlorophyll/bacteriochlorophyll a synthase: 112506489.
Divinyl chlorophyllide a <=> Divinylprotochlorophyllide. Divinyl chlorophyllide a + NADP+ <=> Divinylprotochlorophyllide + NADPH + H+ (R06286, EC 1.3.1.33). Catalysed by protochlorophyllide reductase: 112506712, 112514587, 112527768.
Cyanidin <=> Leucocyanidin. Cyanidin + Succinate + CO2 + 2 H2O <=> Leucocyanidin + 2-Oxoglutarate + Oxygen + H+ (R05036, EC 1.14.20.4). Catalysed by anthocyanidin synthase: 112500337.
Leucocyanidin <=> Taxifolin. Leucocyanidin + NADP+ <=> Taxifolin + NADPH + H+ (R03636, EC 1.1.1.219). Catalysed by bifunctional dihydroflavonol 4-reductase/flavanone 4-reductase: LOC112508614.
Leucocyanidin <=> Taxifolin. Leucocyanidin + 2-Oxoglutarate + Oxygen <=> Taxifolin + Succinate + CO2 + H2O (R05723, EC 1.14.20.4). Catalysed by anthocyanidin synthase: 112500337.
Cyanidin <=> Cyanidin 3-O-glucoside. Cyanidin + UDP-glucose <=> Cyanidin 3-O-glucoside + UDP (R06535, EC 2.4.1.115). Catalysed by anthocyanidin 3-O-glucosyltransferase: LOC112507289.
Delphinidin <=> Leucodelphinidin. Delphinidin + Succinate + CO2 + 2 H2O <=> Leucodelphinidin + 2-Oxoglutarate + Oxygen + H+ (R05037, EC 1.14.20.4). Catalysed by anthocyanidin synthase: 112500337.
Leucodelphinidin <=> Dihydromyricetin. Leucodelphinidin + NADP+ <=> Dihydromyricetin + NADPH + H+ (R05038, EC 1.1.1.219). Catalysed by bifunctional dihydroflavonol 4-reductase/flavanone 4-reductase: LOC112508614.
Delphinidin <=> Delphinidin 3-O-glucoside. Delphinidin + UDP-glucose <=> Delphinidin 3-O-glucoside + UDP (R06536, EC 2.4.1.115). Catalysed by anthocyanidin 3-O-glucosyltransferase: LOC112507289.
Lathosterol <=> 7-Dehydrocholesterol. Lathosterol + 2 Ferrocytochrome b5 + Oxygen + 2 H+ <=> 7-Dehydrocholesterol + 2 Ferricytochrome b5 + 2 H2O (R07215, EC 1.14.19.20). Catalysed by Delta7-sterol 5-desaturase: 112502094, 112512711, 112520405.
1,7-Dimethylxanthine <=> 1,7-Dimethyluric acid. 1,7-Dimethylxanthine + Oxygen + H2O <=> 1,7-Dimethyluric acid + Hydrogen peroxide (R07977, EC 1.17.3.2). Catalysed by xanthine dehydrogenase/oxidase: LOC112511831 (112511831).
Primary fluorescent chlorophyll catabolite <=> Red chlorophyll catabolite. Primary fluorescent chlorophyll catabolite + 2 Oxidized ferredoxin <=> Red chlorophyll catabolite + 2 Reduced ferredoxin + 2 H+ (R09032, EC 1.3.7.12). Catalysed by red chlorophyll catabolite reductase: 112518578.
Long-chain aldehyde <=> Alkane. Long-chain aldehyde <=> Alkane + CO (R09466, EC 4.1.99.5). Catalysed by aldehyde decarbonylase: 112522670, 112526942.
(2E,6E)-Farnesol <=> trans,trans-Farnesyl phosphate. (2E,6E)-Farnesol + CTP <=> trans,trans-Farnesyl phosphate + CDP (R09849, EC 2.7.1.216). Catalysed by farnesol kinase: LOC112518182 (112518182).
(+)-Secoisolariciresinol <=> (-)-Lariciresinol. (+)-Secoisolariciresinol + NADP+ <=> (-)-Lariciresinol + NADPH + H+ (R10228, EC 1.23.1.4). Catalysed by pinoresinol/lariciresinol reductase: LOC112529291, LOC112529297, LOC112529363, LOC112529620.
(-)-Lariciresinol <=> (-)-Pinoresinol. (-)-Lariciresinol + NADP+ <=> (-)-Pinoresinol + NADPH + H+ (R10227, EC 1.23.1.3). Catalysed by pinoresinol/lariciresinol reductase: LOC112529291, LOC112529297, LOC112529363, LOC112529620.
(2E,6E)-Farnesol <=> 2-trans,6-trans-Farnesal. (2E,6E)-Farnesol + NAD+ <=> 2-trans,6-trans-Farnesal + NADH + H+ (R10412, EC 1.1.1.354). Catalysed by NAD+-dependent farnesol dehydrogenase: 112511479.
Very-long-chain (3R)-3-hydroxyacyl-CoA <=> Very-long-chain 3-oxoacyl-CoA. Very-long-chain (3R)-3-hydroxyacyl-CoA + NADP+ <=> Very-long-chain 3-oxoacyl-CoA + NADPH + H+ (R10826, EC 1.1.1.330). Catalysed by 17beta-estradiol 17-dehydrogenase / very-long-chain 3-oxoacyl-CoA reductase: 112501477, 112505296, 112513070.
Very-long-chain (3R)-3-hydroxyacyl-CoA <=> Very-long-chain trans-2,3-dehydroacyl-CoA. Very-long-chain (3R)-3-hydroxyacyl-CoA <=> Very-long-chain trans-2,3-dehydroacyl-CoA + H2O (R10827, EC 4.2.1.134). Catalysed by very-long-chain (3R)-3-hydroxyacyl-CoA dehydratase: 112505755, 112528404.
Very-long-chain trans-2,3-dehydroacyl-CoA <=> Very-long-chain acyl-CoA. Very-long-chain acyl-CoA + NADP+ <=> Very-long-chain trans-2,3-dehydroacyl-CoA + NADPH + H+ (R10828, EC 1.3.1.93). Catalysed by very-long-chain enoyl-CoA reductase: 112520649, 112525420.
Bacteriochlorophyll a <=> Geranylgeranyl bacteriochlorophyllide a. Bacteriochlorophyll a + 3 NADP+ <=> Geranylgeranyl bacteriochlorophyllide a + 3 NADPH + 3 H+ (R11226, EC 1.3.1.111). Catalysed by geranylgeranyl diphosphate/geranylgeranyl-bacteriochlorophyllide a reductase: 112510132, 112510388, 112514549.
Dihydro-4-coumaroyl-CoA <=> Phloretin. Dihydro-4-coumaroyl-CoA + 3 Malonyl-CoA <=> Phloretin + 4 CoA + 3 CO2 (R12117, EC 2.3.1.74). Catalysed by chalcone synthase: LOC112509926, LOC112510064, LOC112512134, LOC112517352, LOC112518894, LOC112518895.
9-Hydroxy-12-oxo-10(E),15(Z)-octadecadienoic acid <=> 9-Hydroxy-12-oxo-15(Z)-octadecenoic acid. 9-Hydroxy-12-oxo-10(E),15(Z)-octadecadienoic acid + NADPH + H+ <=> 9-Hydroxy-12-oxo-15(Z)-octadecenoic acid + NADP+ (R12141, EC 1.3.1.-). Catalysed by chloroplastic oxoene reductase: 112507742, 112513510.
Links (11R)-Carlactonoic acid and (11R)-Methyl carlactonoate. (11R)-Carlactonoic acid + S-Adenosyl-L-methionine <=> (11R)-Methyl carlactonoate + S-Adenosyl-L-homocysteine (R13561, EC 2.1.1.-). Catalysed by carlactonoate methyltransferase: LOC112513254 (112513254).
UDP-glucose <=> D-Glucose 1-phosphate. UDP-glucose + H2O <=> UMP + D-Glucose 1-phosphate (R00287, EC 3.6.1.9). Catalysed by ectonucleotide pyrophosphatase/phosphodiesterase family member 1/3: LOC112500620 (112500620).
UDP-glucose <=> D-Glucose 1-phosphate. UTP + D-Glucose 1-phosphate <=> Diphosphate + UDP-glucose (R00289, EC 2.7.7.64, 2.7.7.9). Catalysed by UTP--glucose-1-phosphate uridylyltransferase: 112512053, 112515292; UDP-sugar pyrophosphorylase: 112522223, 112523107.
UDP-glucose <=> Amylose. UDP-glucose + Amylose <=> UDP + Amylose (R00292, EC 2.4.1.242). Catalysed by granule-bound starch synthase: 112503778.
D-Fructose <=> D-Fructose 6-phosphate. ATP + D-Fructose <=> ADP + D-Fructose 6-phosphate (R00760, EC 2.7.1.1, 2.7.1.4). Catalysed by hexokinase: LOC112511222, LOC112513013, LOC112516593, LOC112516816, LOC112518957, LOC112521575; fructokinase: 112502063, 112502322, 112502324, 112504378, 112518903, 112519255, 112522432.
UDP-glucose <=> Sucrose 6'-phosphate. UDP-glucose + D-Fructose 6-phosphate <=> UDP + Sucrose 6'-phosphate (R00766, EC 2.4.1.14). Catalysed by sucrose-phosphate synthase: LOC112501211 (112501211), LOC112514403 (112514403), LOC112516508 (112516508), LOC112518594 (112518594), LOC112519393 (112519393), LOC112521073 (112521073).
Sucrose 6'-phosphate <=> Sucrose. Sucrose 6'-phosphate + H2O <=> Sucrose + Orthophosphate (R00805, EC 3.1.3.24). Catalysed by sucrose-6-phosphatase: 112516457, 112519430.
Sucrose <=> D-Fructose. Sucrose + H2O <=> D-Fructose + D-Glucose (R00801, EC 3.2.1.20, 3.2.1.26). Catalysed by alpha-glucosidase: 112515071, 112515281; beta-fructofuranosidase: 112503622, 112505816, 112508837, 112509378, 112510265, 112512006, 112512091, 112518074, 112518075, 112518163, 112529538; beta-fructofuranosidase: LOC112511192 (112511192), LOC112513391 (112513391), LOC112520717 (112520717), LOC112520897 (112520897), LOC112525346 (112525346), LOC112525497 (112525497), LOC112527970 (112527970), LOC112529126 (112529126).
Sucrose <=> UDP-glucose. UDP-glucose + D-Fructose <=> UDP + Sucrose (R00806, EC 2.4.1.13). Catalysed by sucrose synthase: 112506455, 112506605, 112511753, 112512080, 112516432, 112520775.
UDP-glucose <=> alpha,alpha'-Trehalose 6-phosphate. UDP-glucose + alpha-D-Glucose 6-phosphate <=> UDP + alpha,alpha'-Trehalose 6-phosphate (R02737, EC 2.4.1.15). Catalysed by trehalose 6-phosphate synthase/phosphatase: LOC112500015 (112500015), LOC112500803 (112500803), LOC112502178 (112502178), LOC112505887 (112505887), LOC112507755 (112507755), LOC112519982 (112519982), LOC112522532 (112522532), LOC112522573 (112522573), LOC112523151 (112523151), LOC112524456 (112524456), LOC112526868 (112526868), LOC112527575 (112527575), LOC112528182 (112528182).
alpha,alpha'-Trehalose 6-phosphate <=> alpha,alpha-Trehalose. alpha,alpha'-Trehalose 6-phosphate + H2O <=> alpha,alpha-Trehalose + Orthophosphate (R02778, EC 3.1.3.12). Catalysed by trehalose 6-phosphate phosphatase: 112514279, 112515574, 112516128, 112521259, 112524650, 112524896, 112528348, 112529437, 112529737; trehalose 6-phosphate synthase/phosphatase: LOC112500015, LOC112500803, LOC112502178, LOC112505887, LOC112507755, LOC112519982, LOC112522532, LOC112522573, LOC112523151, LOC112524456, LOC112526868, LOC112527575, LOC112528182.
Links UDP-glucose and UDP-6-sulfoquinovose. UDP-glucose + Sulfite <=> UDP-6-sulfoquinovose + H2O (R05775, EC 3.13.1.1). Catalysed by UDP-sulfoquinovose synthase: 112527401.
(S)-3-Methyl-2-oxopentanoic acid + Enzyme N6-(lipoyl)lysine <=> [Dihydrolipoyllysine-residue (2-methylpropanoyl)transferase] S-(2-methylbutanoyl)dihydrolipoyllysine + CO2 (R04225, EC 1.2.4.4). Catalysed by 2-oxoisovalerate dehydrogenase E1 component subunit alpha: LOC112511227 (112511227), LOC112514734 (112514734), LOC112519488 (112519488), LOC112519881 (112519881); 2-oxoisovalerate dehydrogenase E1 component subunit beta: 112521519.
Prephytoene diphosphate <=> all-trans-Phytoene + Diphosphate (R07270, EC 2.5.1.32). Catalysed by 15-cis-phytoene synthase: 112511432, 112512237, 112521022.
Episterol + 2 Ferrocytochrome b5 + Oxygen + 2 H+ <=> 5,7,24(28)-Ergostatrienol + 2 Ferricytochrome b5 + 2 H2O (R07505). Catalysed by Delta7-sterol 5-desaturase: 112502094, 112512711, 112520405.
Enzyme N6-(dihydrolipoyl)lysine + NAD+ <=> Enzyme N6-(lipoyl)lysine + NADH + H+ (R07618, EC 1.8.1.4). Catalysed by dihydrolipoyl dehydrogenase: LOC112503495, LOC112507058, LOC112520783.

[Other genes on the map]
112529147: pyruvate, phosphate dikinase, chloroplastic [K01006; EC 2.7.9.1]
112513429: pyruvate decarboxylase 1 isoform X1 [K01568; EC 4.1.1.1]
112517878: pyruvate decarboxylase 2-like [K01568; EC 4.1.1.1]
112518045: pyruvate decarboxylase 2-like [K01568; EC 4.1.1.1]
112523514: pyruvate decarboxylase 1 [K01568; EC 4.1.1.1]
112520284: N-carbamoylputrescine amidase [K12251; EC 3.5.1.53]
112507549: cytochrome P450 734A1-like isoform X1 [K15639; EC 1.14.-.-]
112517161: cytochrome P450 734A1-like [K15639; EC 1.14.-.-]
112521440: cytochrome P450 711A1 [K20771; EC 1.14.-.-]
112500408: gamma-glutamyl peptidase 5-like [K22314; EC 3.4.19.16]
112507411: gamma-glutamyl peptidase 3-like [K22314; EC 3.4.19.16]
112517466: gamma-glutamyl peptidase 5-like [K22314; EC 3.4.19.16]

This pathway is Biosynthesis of secondary metabolites - Cynara cardunculus var. scolymus (artichoke).
KEGG pathway ccav01110

[Modules complete in this genome]
Lysine biosynthesis, DAP aminotransferase pathway, aspartate => lysine (M00527)
Jasmonic acid biosynthesis (M00113)
Valine/isoleucine biosynthesis, pyruvate => valine / 2-oxobutanoate => isoleucine (M00019)
Cysteine biosynthesis, serine => cysteine (M00021)
Shikimate pathway, phosphoenolpyruvate + erythrose-4P => chorismate (M00022)
Tryptophan biosynthesis, chorismate => tryptophan (M00023)
Riboflavin biosynthesis, plants and bacteria, GTP => riboflavin/FMN/FAD (M00125)
Ethylene biosynthesis, methionine => ethylene (M00368)
C10-C20 isoprenoid biosynthesis, bacteria (M00364)
C10-C20 isoprenoid biosynthesis, plants (M00366)
Histidine biosynthesis, PRPP => histidine (M00026)
Tyrosine biosynthesis, chorismate => arogenate => tyrosine (M00040)
Flavanone biosynthesis, phenylalanine => naringenin (M00137)
Flavonoid biosynthesis, naringenin => pelargonidin (M00138)
Monolignol biosynthesis, phenylalanine/tyrosine => monolignol (M00039)
Castasterone biosynthesis, plants, campesterol => castasterone (M00371)
Glyoxylate cycle (M00012)
Abscisic acid biosynthesis, plants, 9'-cis-neoxanthin/9-cis-violaxanthin => abscisic acid (M00372)
Ascorbate biosynthesis, plants, fructose-6P => ascorbate (M00114)
Threonine biosynthesis, aspartate => homoserine => threonine (M00018)
Heme biosynthesis, plants and bacteria, glutamate => heme (M00121)
C5 isoprenoid biosynthesis, mevalonate pathway (M00095)
C5 isoprenoid biosynthesis, non-mevalonate pathway (M00096)
Lycopene biosynthesis, geranylgeranyl-PP => lycopene (M00097)
Leucine biosynthesis, 2-oxoisovalerate => 2-oxoisocaproate (M00432)
Phenylalanine biosynthesis, chorismate => arogenate => phenylalanine (M00910)
Gibberellin A12 biosynthesis, plants, GAPP => GA12 (M00927)
Phytosterol biosynthesis, squalene 2,3-epoxide => campesterol/sitosterol (M00917)
Phylloquinone biosynthesis, chorismate (+ phytyl-PP) => phylloquinol (M00932)
Plastoquinone biosynthesis, homogentisate + solanesyl-PP => plastoquinol (M00933)
Melatonin biosynthesis, plants, tryptophan => serotonin => melatonin (M00936)
Gibberellin A4/A1 biosynthesis, plants, GA12/GA53 => GA4/GA1 (M00928)
Lutein biosynthesis, plants, lycopene => lutein (M01040)
Xanthophyll cycle (M01046)
Zeaxanthin biosynthesis, lycopene => beta-carotene => zeaxanthin (M01045)
